Pyrimidine metabolism in Moranella endobia (strain PCIT)
Subsystem of Path2Models BMID000000141540, a genome-scale metabolic model of Moranella endobia (strain PCIT). It holds 11 reactions and 26 genes.
The model assigns no subsystems; reactions are grouped by the KEGG pathway of their KEGG reaction, so a group may be only a fragment of its pathway. Arrows are two-way because the pipeline did not curate directions.

1. hydrogen-carbonate:L-glutamine amido-ligase (ADP-forming, carbamate-phosphorylating) (MNXR33037_i), EC 6.3.5.5
   H2O + 2 ATP + L-glutamine zwitterion + bicarbonate ⇌ 2 H(+) + carbamoyl phosphate(2-) + 2 ADP + L-glutamate + phosphate  (intracellular)
   Genes: MEPCIT_078 or MEPCIT_079 or MetaCyc_GHNJ_81_MONOMER or MetaCyc_GHNJ_82_MONOMER
   KEGG R00575

2. dUTP nucleotidohydrolase (MNXR1816_i), EC 3.6.1.19, 3.6.1.23
   H2O + dUTP(3-) ⇌ H(+) + diphosphate(3-) + dUMP  (intracellular)
   Genes: MEPCIT_056 or MetaCyc_GHNJ_57_MONOMER
   KEGG R02100

3. UTP:RNA uridylyltransferase (MNXR59158_i), EC 2.7.7.48, 2.7.7.52, 2.7.7.6
   diphosphate(3-) + A 3'-phosphopolynucleotide ⇌ UTP (3-) + A 3'-phosphopolynucleotide  (intracellular)
   Genes: MEPCIT_187 or MEPCIT_414 or MEPCIT_430 or MEPCIT_431
   KEGG R00443

4. polyribonucleotide:phosphate uridylyltransferase (MNXR59153_i), EC 2.7.7.8
   UDP + A 3'-phosphopolynucleotide ⇌ A 3'-phosphopolynucleotide + phosphate  (intracellular)
   Genes: MEPCIT_310
   KEGG R00438

5. CTP:RNA cytidylyltransferase (DNA-directed) (MNXR59157_i), EC 2.7.7.48, 2.7.7.6
   A 3'-phosphopolynucleotide + CTP(3-) ⇌ diphosphate(3-) + A 3'-phosphopolynucleotide  (intracellular)
   Genes: MEPCIT_187 or MEPCIT_414 or MEPCIT_430 or MEPCIT_431
   KEGG R00442

6. polyribonucleotide:phosphate cytidylyltransferase (MNXR59155_i), EC 2.7.7.8
   CDP + A 3'-phosphopolynucleotide ⇌ A 3'-phosphopolynucleotide + phosphate  (intracellular)
   Genes: MEPCIT_310
   KEGG R00440

7. Deoxycytidine triphosphate:DNA deoxynucleotidyltransferase (DNA-directed) (MNXR14584_i), EC 2.7.7.7
   diphosphate(3-) + DNA ⇌ dCTP(3-) + DNA  (intracellular)
   Genes: MEPCIT_018 or MEPCIT_060 or MEPCIT_133 or MEPCIT_137 or MEPCIT_149 or MEPCIT_203 or MEPCIT_267 or MEPCIT_337 or MEPCIT_445
   KEGG R00377

8. deoxythymidine triphosphate:DNA deoxynucleotidyltransferase (DNA-directed) (MNXR14585_i), EC 2.7.7.7
   diphosphate(3-) + DNA ⇌ dTTP(3-) + DNA  (intracellular)
   Genes: MEPCIT_018 or MEPCIT_060 or MEPCIT_133 or MEPCIT_137 or MEPCIT_149 or MEPCIT_203 or MEPCIT_267 or MEPCIT_337 or MEPCIT_445
   KEGG R00378

9. 2'-Deoxyuridine 5'-diphosphate:oxidized-thioredoxin 2'-oxidoreductase (MNXR55892_i), EC 1.17.4.1
   thioredoxin + UDP ⇌ thioredoxin disulfide + H2O + dUDP  (intracellular)
   Genes: MEPCIT_448 or MEPCIT_449
   KEGG R02018

10. NADPH:oxidized-thioredoxin oxidoreductase (MNXR5117_i), EC 1.6.4.5, 1.8.1.9
   H(+) + thioredoxin disulfide + NADPH ⇌ thioredoxin + NADP(+)  (intracellular)
   Genes: MEPCIT_451 or MetaCyc_GHNJ_468_MONOMER
   KEGG R02016

11. 2'-Deoxycytidine diphosphate:oxidized-thioredoxin 2'-oxidoreductase (MNXR55890_i), EC 1.17.4.1
   thioredoxin + CDP ⇌ thioredoxin disulfide + H2O + dCDP  (intracellular)
   Genes: MEPCIT_448 or MEPCIT_449 or MetaCyc_GHNJ_465_MONOMER or MetaCyc_GHNJ_466_MONOMER
   KEGG R02024

Genes: MEPCIT_448, MEPCIT_449, MEPCIT_078, MEPCIT_079, MetaCyc_GHNJ_81_MONOMER, MetaCyc_GHNJ_82_MONOMER, MEPCIT_310, MEPCIT_187, MEPCIT_414, MEPCIT_430, MEPCIT_431, MEPCIT_451, MetaCyc_GHNJ_468_MONOMER, MetaCyc_GHNJ_465_MONOMER, MetaCyc_GHNJ_466_MONOMER, MEPCIT_018, MEPCIT_060, MEPCIT_133, MEPCIT_137, MEPCIT_149, MEPCIT_203, MEPCIT_267, MEPCIT_337, MEPCIT_445, MEPCIT_056, MetaCyc_GHNJ_57_MONOMER